Lipopolysaccharide biosynthesis in Bifidobacterium animalis lactis DSM 10140
Subsystem of AGORA 1.03 Bifidobacterium animalis lactis DSM 10140, a genome-scale metabolic model of Bifidobacterium animalis lactis DSM 10140. It holds 30 reactions and 2 genes.

- phosphate + Sucrose <-> D-Fructose + D-Glucose 1-phosphate in the cytosol. Glucosyltransferase IV, reversible, encoded by 555970.12.peg.141.
- D-Arabinose + pyruvate -> 3-Deoxy-D-manno-2-octulosonate in the cytosol. 3-Deoxy-D-manno-octulosonate synthase, no gene assigned.
- CTP + 3-Deoxy-D-manno-2-octulosonate -> CMP-3-deoxy-D-manno-octulosonate + Diphosphate in the cytosol. 3-deoxy-manno-octulosonate cytidylyltransferase (EC 2.7.7.38), no gene assigned.
- CMP-3-deoxy-D-manno-octulosonate + KDO-lipid IV(A) <-> CMP + H+ + KDO(2)-lipid IV(A) in the cytosol. 3-deoxy-D-manno-octulosonic acid transferase, no gene assigned.
- Dodecanoyl-ACP (n-C12:0ACP) + KDO(2)-lipid IV(A) -> acyl carrier protein + KDO(2)-lipid IV(A) with laurate in the cytosol. Endotoxin Synthesis (lauroyl transferase) (EC 2.3.1.241), no gene assigned.
- KDO(2)-lipid IV(A) with laurate + Myristoyl-ACP (n-C14:0ACP) -> acyl carrier protein + KDO(2)-lipid (A) in the cytosol. Endotoxin Synthesis (myristoyl transferase) (EC 2.3.1.243), no gene assigned.
- ADP-L-glycero-D-manno-heptose + KDO(2)-lipid (A) -> ADP + H+ + heptosyl-kdo2-lipidA in the cytosol. heptosyltransferase I (LPS core synthesis) (EC 2.4), no gene assigned.
- ADP-L-glycero-D-manno-heptose + heptosyl-kdo2-lipidA -> ADP + H+ + heptosyl-heptosyl-kdo2-lipidA in the cytosol. heptosyltransferase II (LPS core synthesis) (EC 2), no gene assigned.
- ATP + heptosyl-heptosyl-kdo2-lipidA -> ADP + H+ + phospho-heptosyl-heptosyl-kdo2-lipidA in the cytosol. LPS heptose kinase I (LPS core synthesis), no gene assigned.
- ADP-L-glycero-D-manno-heptose + phospho-heptosyl-heptosyl-kdo2-lipidA -> ADP + H+ + heptosyl-phospho-heptosyl-heptosyl-kdo2-lipidA in the cytosol. heptosyltransferase III (LPS core synthesis), no gene assigned.
- ATP + heptosyl-phospho-heptosyl-heptosyl-kdo2-lipidA -> ADP + H+ + phospho-heptosyl-phospho-heptosyl-heptosyl-kdo2-lipidA in the cytosol. LPS heptose kinase II (LPS core synthesis), no gene assigned.
- CMP-3-deoxy-D-manno-octulosonate + phospho-heptosyl-phospho-heptosyl-heptosyl-kdo2-lipidA -> CMP + H+ + kdo-phospho-heptosyl-phospho-heptosyl-heptosyl-kdo2-lipidA in the cytosol. 3-deoxy-D-manno-octulosonic acid transferase III (LPS core biosynthesis), no gene assigned.
- dTDP-L-rhamnose + kdo-phospho-heptosyl-phospho-heptosyl-heptosyl-kdo2-lipidA -> dTDP + H+ + inner core oligosaccharide lipid A (E coli) in the cytosol. rhamnosyltransferase I (LPS core biosynthesis), no gene assigned.
- inner core oligosaccharide lipid A (E coli) + UDPglucose -> glucosyl-inner core oligosaccharide lipid A + H+ + UDP in the cytosol. glucosyltransferase I (LPS core synthesis), no gene assigned.
- glucosyl-inner core oligosaccharide lipid A + UDPglucose -> galactosyl-glucosyl-inner core oligosaccharide lipid A + H+ + UDP in the cytosol. galactosyltransferase I (LPS core synthesis), no gene assigned.
- galactosyl-glucosyl-inner core oligosaccharide lipid A + UDPglucose -> glucosyl-galactosyl-glucosyl-inner core oligosaccharide lipid A + H+ + UDP in the cytosol. glucosyltransferase II (LPS core synthesis), no gene assigned.
- glucosyl-galactosyl-glucosyl-inner core oligosaccharide lipid A + UDPglucose -> glucosyl-glucosyl-galactosyl-glucosyl-inner core oligosaccharide lipid A + H+ + UDP in the cytosol. glucosyltransferase III (LPS core synthesis), no gene assigned.
- ADP-L-glycero-D-manno-heptose + glucosyl-glucosyl-galactosyl-glucosyl-inner core oligosaccharide lipid A -> ADP + core oligosaccharide lipid A + H+ in the cytosol. heptosyltransferase IV (LPS core synthesis) (EC 2.4.1.56), no gene assigned.
- CMP-3-deoxy-D-manno-octulosonate + 2,3,23-Tetrakis(beta-hydroxymyristoyl)-D-glucosaminyl-1,6-beta-D-glucosamine 1,4-bisphosphate -> CMP + H+ + KDO-lipid IV(A) in the cytosol. 3-deoxy-D-manno-octulosonic acid transferase (EC 2.4.99.12), no gene assigned.
- Sedoheptulose 7-phosphate <-> D-Glycero-D-manno-heptose 7-phosphate in the cytosol. sedoheptulose 7-phosphate isomerase (reversible), no gene assigned.
- ATP + D-Glycero-D-manno-heptose 7-phosphate -> ADP + D-Glycero-D-manno-heptose 1,7-bisphosphate + H+ in the cytosol. D-glycero-D-manno-heptose 7-phosphate kinase, no gene assigned.
- D-Glycero-D-manno-heptose 1,7-bisphosphate + H2O -> D-Glycero-D-manno-heptose 1-phosphate + phosphate in the cytosol. D-glycero-D-manno-heptose 1,7-bisphosphate phosphatase, no gene assigned.
- ATP + D-Glycero-D-manno-heptose 1-phosphate + H+ -> ADP-D-glycero-D-manno-heptose + Diphosphate in the cytosol. D-glycero-D-manno-hepose 1-phosphate adenyltransferase (EC 2.7.7.70), no gene assigned.
- ADP-D-glycero-D-manno-heptose -> ADP-L-glycero-D-manno-heptose in the cytosol. ADP-D-glycero-D-manno-heptose epimerase (EC 5.1.3.20), no gene assigned.
- dTDP-4-dehydro-6-deoxy-L-mannose(2-) + H+ + NADPH <-> dTDP-L-rhamnose + NADP+ in the cytosol. dTDP-4-dehydrorhamnose reductase, reversible, encoded by 555970.12.peg.1394.
- H2O + UDP-3-O-(3-hydroxytetradecanoyl)-N-acetylglucosamine -> acetate + UDP-3-O-(3-hydroxytetradecanoyl)-D-glucosamine in the cytosol. UDP-3-O-acetylglucosamine deacetylase (EC 3.5.1.108), no gene assigned.
- (R)-3-Hydroxytetradecanoyl-[acyl-carrier protein] + UDP-3-O-(3-hydroxytetradecanoyl)-D-glucosamine -> acyl carrier protein + H+ + UDP-2,3-bis(3-hydroxytetradecanoyl)glucosamine in the cytosol. UDP-3-O-(3-hydroxymyristoyl)glucosamine acyltransferase (EC 2.3.1.191), no gene assigned.
- 2,3-Bis(3-hydroxytetradecanoyl)-beta-D-glucosaminyl 1-phosphate + UDP-2,3-bis(3-hydroxytetradecanoyl)glucosamine -> H+ + Lipid A Disaccharide + UDP in the cytosol. Lipid A disaccaride synthase (EC 2.4.1.182), no gene assigned.
- ATP + Lipid A Disaccharide -> ADP + H+ + 2,3,23-Tetrakis(beta-hydroxymyristoyl)-D-glucosaminyl-1,6-beta-D-glucosamine 1,4-bisphosphate in the cytosol. Tetraacyldisaccharide 4kinase (EC 2.7.1.130), no gene assigned.
- H2O + UDP-2,3-bis(3-hydroxytetradecanoyl)glucosamine -> 2 H+ + 2,3-Bis(3-hydroxytetradecanoyl)-beta-D-glucosaminyl 1-phosphate + UMP in the cytosol. UDP-sugar hydrolase (EC 3.6.1.54), no gene assigned.

Genes: 555970.12.peg.141, 555970.12.peg.1394